bin16.mdl (vicru93/Community-scale-metabolic-modelling-in-AD): Murein Recycling
Organism: an organism or community that the file does not name
6 reactions and 8 genes.
The model file names no subsystems; reactions are grouped by the subsystem or pathway that their identifiers have in BiGG, VMH, KEGG or MetaCyc, so a group may be only a fragment of its pathway.

- H2O + N-Acetyl-D-glucosamine(anhydrous)N-Acetylmuramyl-tetrapeptide <-> N-Acetyl-D-glucosamine + 1,6-anhydrous-N-Acetylmuramyl-tetrapeptide in the cytosol. N-Acetyl-D-glucosamine(anhydrous)N-Acetylmuramyl-tetrapeptide beta -1,4-N-acetylglucosaminidase, encoded by bin16_IDBA_re-assembly_contigs.fa_assembly.RAST.CDS.43_mRNA and bin16_IDBA_re-assembly_contigs.fa_assembly.RAST.CDS.43.
- H2O + 1,6-anhydrous-N-Acetylmuramyl-tetrapeptide <-> L-alanine-D-glutamate-meso-2,6-diaminoheptanedioate-D-alanine + 1,6-anhydrous-N-Acetylmuramate in the cytosol. anhydrous-N-Acetylmuramyl-tetrapeptide amidase, encoded by bin16_IDBA_re-assembly_contigs.fa_assembly.RAST.CDS.1145_mRNA and bin16_IDBA_re-assembly_contigs.fa_assembly.RAST.CDS.1145 and bin16_IDBA_re-assembly_contigs.fa_assembly.RAST.CDS.1683_mRNA and bin16_IDBA_re-assembly_contigs.fa_assembly.RAST.CDS.1683.
- H2O + N-Acetyl-D-glucosamine(anhydrous)N-Acetylmuramyl-tetrapeptide <-> L-alanine-D-glutamate-meso-2,6-diaminoheptanedioate-D-alanine + N-Acetyl-D-glucosamine(anhydrous)N-Acetylmuramic acid in the cytosol. N-Acetyl-D-glucosamine(anhydrous)N-Acetylmuramyl-tetrapeptide amidase, encoded by bin16_IDBA_re-assembly_contigs.fa_assembly.RAST.CDS.1145_mRNA and bin16_IDBA_re-assembly_contigs.fa_assembly.RAST.CDS.1145 and bin16_IDBA_re-assembly_contigs.fa_assembly.RAST.CDS.1683_mRNA and bin16_IDBA_re-assembly_contigs.fa_assembly.RAST.CDS.1683.
- H2O + N-Acetyl-D-glucosamine(anhydrous)N-Acetylmuramyl-tripeptide <-> L-alanine-D-glutamate-meso-2,6-diaminoheptanedioate + N-Acetyl-D-glucosamine(anhydrous)N-Acetylmuramic acid in the cytosol. N-Acetyl-D-glucosamine(anhydrous)N-Acetylmuramyl-tripeptide amidase, encoded by bin16_IDBA_re-assembly_contigs.fa_assembly.RAST.CDS.1145_mRNA and bin16_IDBA_re-assembly_contigs.fa_assembly.RAST.CDS.1145 and bin16_IDBA_re-assembly_contigs.fa_assembly.RAST.CDS.1683_mRNA and bin16_IDBA_re-assembly_contigs.fa_assembly.RAST.CDS.1683.
- H2O + 1,6-anhydrous-N-Acetylmuramyl-tripeptide <-> L-alanine-D-glutamate-meso-2,6-diaminoheptanedioate + 1,6-anhydrous-N-Acetylmuramate in the cytosol. anhydrous-N-Acetylmuramyl-tripeptide amidase, encoded by bin16_IDBA_re-assembly_contigs.fa_assembly.RAST.CDS.1145_mRNA and bin16_IDBA_re-assembly_contigs.fa_assembly.RAST.CDS.1145 and bin16_IDBA_re-assembly_contigs.fa_assembly.RAST.CDS.1683_mRNA and bin16_IDBA_re-assembly_contigs.fa_assembly.RAST.CDS.1683.
- H2O + UDP-N-acetylmuramoyl-L-alanyl-D-gamma-glutamyl-meso-2,6-diaminopimelate-D-alanine <-> D-Alanine + UDP-N-acetylmuramoyl-L-alanyl-D-gamma-glutamyl-meso-2-6-diaminopimelate in the cytosol. UDP-N-acetylmuramoyl-L-alanyl-D-gamma-glutamyl-meso-2,6-diaminopimelate-D-alanine L,D-carboxypeptidase, encoded by bin16_IDBA_re-assembly_contigs.fa_assembly.RAST.CDS.1611_mRNA and bin16_IDBA_re-assembly_contigs.fa_assembly.RAST.CDS.1611.

Genes: bin16_IDBA_re-assembly_contigs.fa_assembly.RAST.CDS.43_mRNA, bin16_IDBA_re-assembly_contigs.fa_assembly.RAST.CDS.43, bin16_IDBA_re-assembly_contigs.fa_assembly.RAST.CDS.1611_mRNA, bin16_IDBA_re-assembly_contigs.fa_assembly.RAST.CDS.1611, bin16_IDBA_re-assembly_contigs.fa_assembly.RAST.CDS.1145_mRNA, bin16_IDBA_re-assembly_contigs.fa_assembly.RAST.CDS.1145, bin16_IDBA_re-assembly_contigs.fa_assembly.RAST.CDS.1683_mRNA, bin16_IDBA_re-assembly_contigs.fa_assembly.RAST.CDS.1683